Pathway: Acarbose and validamycin biosynthesis - Streptomyces sp. RPA4-2
KEGG pathway srpz00525
Organism: Streptomyces sp. RPA4-2 (Prokaryotes > Bacteria > Actinomycetota > Streptomyces)
Genes are placed on KEGG's reference pathway by orthology. The organism may not use every step.
Class: Metabolism > Biosynthesis of other secondary metabolites

## Reactions
  D-Glucose 1-phosphate => dTDP-glucose. dTTP + D-Glucose 1-phosphate <=> Diphosphate + dTDP-glucose (R02328, EC 2.7.7.24). Catalysed by glucose-1-phosphate thymidylyltransferase: HEP85_00865, HEP85_01235.
  dTDP-glucose => dTDP-4-oxo-6-deoxy-D-glucose. dTDP-glucose <=> dTDP-4-oxo-6-deoxy-D-glucose + H2O (R06513, EC 4.2.1.46). Catalysed by dTDP-glucose 4,6-dehydratase: rfbB (HEP85_00625), rfbB (HEP85_01240).
